A KEGG organism pathway
Organism: Rhodococcus sp. 21391 (Prokaryotes > Bacteria > Actinomycetota > Rhodococcus)
Projected from a reference pathway through KEGG orthologs, so not all of it need apply to this organism.
Only part of this genome's gene assignments is listed here.

[Interactions and regulation (reference wiring, genes placed by orthology)]
* Sulfate/Thiosulfate is linked to cysT (relation type not given).
* Orthophosphate is linked to the complex of pstA + pstC (relation type not given).
* L-Glutamine is linked to GO592_21390 [glnH] (relation type not given).
* Molybdate is linked to modA (relation type not given).
* Maltose/Maltodextrin is linked to ugpC (relation type not given).
* Galactose oligosaccharide/Cyclomaltodextrin/Maltodextrin is linked to ugpC (relation type not given).
* L-Valine/L-Leucine/L-Isoleucine is linked to GO592_11770 [livM] (relation type not given).
* Melibiose/Raffinose/Isomaltotriose is linked to ugpC (relation type not given).
* Mannitol/D-Sorbitol is linked to the complex of ugpC + GO592_01170 [smoF] (relation type not given).
* Urea is linked to the complex of urtE + urtD + urtC + urtB (relation type not given).
* Sucrose/Maltose/alpha,alpha-Trehalose is linked to ugpC (relation type not given).
* alpha,alpha-Trehalose/Maltose is linked to GO592_19780 [thuF] (relation type not given).
* Cellobiose is linked to ugpC (relation type not given).
* alpha-1,5-L-Arabinobiose/alpha-1,5-L-Arabinotriose/alpha-1,5-L-Arabinotetraose is linked to ugpC (relation type not given).
* Chitobiose is linked to ugpC (relation type not given).
* Phospholipid is linked to GO592_19175 [mlaD] group (GO592_19175 [mlaD], GO592_19195 [mlaD], GO592_27720 [mlaD], GO592_35030 [mlaD]) (relation type not given).
* Coelichelin/Fe-enterobactin is linked to GO592_15595 [fagD] (relation type not given).
* D-Glucose/D-Mannose is linked to ugpC (relation type not given).
* Cobalt ion is linked to cbiQ (relation type not given).
* Nickel is linked to cbiQ (relation type not given).
* Biotin is linked to GO592_23365 [bioM] (relation type not given).
* D-Rhamnose is linked to GO592_11990 [rhaT] (relation type not given).
* sn-Glycerol 3-phosphate is linked to GO592_24040 [ugpA] (relation type not given).

[Genes]
* GO592_11770: branched-chain amino acid ABC transporter permease [K01998]
* cbiQ (GO592_03115): cobalt/nickel transport system permease protein [K02008]
* modA (GO592_31270): molybdate transport system substrate-binding protein [K02020]
* pstC (GO592_25270): phosphate transport system permease protein [K02037]
* pstC (GO592_39660): phosphate transport system permease protein [K02037]
* pstA (GO592_25265): phosphate transport system permease protein [K02038]
* pstA (GO592_39655): phosphate transport system permease protein [K02038]
* cysT (GO592_07955): sulfate/thiosulfate transport system permease protein [K02046]
* GO592_19175: MCE family protein [K02067]
* GO592_19195: MCE family protein [K02067]
* GO592_27720: MCE family protein [K02067]
* GO592_35030: MCE family protein [K02067]
* GO592_24040: sugar ABC transporter permease [K05814]
* ftsE (GO592_17555): cell division transport system ATP-binding protein [K09812]
* GO592_21390: amino acid ABC transporter substrate-binding protein/permease [K10036]
* ugpC (GO592_01180): multiple sugar transport system ATP-binding protein [K10112; EC 7.5.2.-]
* ugpC (GO592_19770): multiple sugar transport system ATP-binding protein [K10112; EC 7.5.2.-]
* ugpC (GO592_22340): multiple sugar transport system ATP-binding protein [K10112; EC 7.5.2.-]
* ugpC (GO592_28265): multiple sugar transport system ATP-binding protein [K10112; EC 7.5.2.-]
* ugpC (GO592_32235): multiple sugar transport system ATP-binding protein [K10112; EC 7.5.2.-]
* GO592_01170: sugar ABC transporter permease [K10228]
* GO592_19780: sugar ABC transporter permease [K10237]
* GO592_11990: sugar ABC transporter ATP-binding protein [K10562; EC 7.5.2.-]
* urtB (GO592_03930): urea transport system permease protein [K11960]
* urtC (GO592_03925): urea transport system permease protein [K11961]
* urtD (GO592_03920): urea transport system ATP-binding protein [K11962]
* urtE (GO592_03915): urea transport system ATP-binding protein [K11963]
* cydC (GO592_25330): ATP-binding cassette, subfamily C, bacterial CydC [K16012]
* cydD (GO592_25335): ATP-binding cassette, subfamily C, bacterial CydD [K16013]
* GO592_23365: ABC transporter ATP-binding protein [K16784; EC 7.6.2.-]
* GO592_15595: iron-siderophore ABC transporter substrate-binding protein [K25286]

The pathway described above: ABC transporters - Rhodococcus sp. 21391
KEGG pathway rhzq02010
Class: Environmental Information Processing > Membrane transport
